# 2-Oxocarboxylic acid metabolism - Aspergillus fumigatus
KEGG pathway afm01210
Organism: Aspergillus fumigatus (Eukaryotes > Fungi > Ascomycetes > Eurotiomycetes)
Derived from the reference map by orthology, which does not show that the pathway is active here.
Class: Pathway map

2-Oxocarboxylic acids, also called 2-oxo acids and alpha-keto acids, are the most elementary set of metabolites that includes pyruvate (2-oxopropanoate), 2-oxobutanoate, oxaloacetate (2-oxosuccinate) and 2-oxoglutarate. This diagram illustrates the architecture of chain extension and modification reaction modules for 2-oxocarboxylic acids. The chain extension module RM001 is a tricarboxylic pathway where acetyl-CoA derived carbon is used to extend the chain length by one. The chain modification modules RM002 (including RM032) and RM033, together with a reductive amination step (RC00006 or RC00036), generate basic and branched-chain amino acids, respectively. The modification module RM030 is used in the biosynthesis of glucosinolates, a class of plant secondary metabolites, for conversion to oxime followed by addition of thio-glucose moiety. Furthermore, the chain extension from 2-oxoadipate to 2-oxosuberate is followed by coenzyme B biosynthesis in methonogenic archaea.

## Valine/isoleucine biosynthesis, pyruvate => valine / 2-oxobutanoate => isoleucine (module M00019, complete in this genome)
1) Pyruvate => (S)-2-Acetolactate. (S)-2-Acetolactate + CO2 <=> 2 Pyruvate (R00226, EC 2.2.1.6). Catalysed by acetolactate synthase I/II/III large subunit: AFUA_3G10310; acetolactate synthase I/III small subunit: AFUA_4G07210.
2) (S)-2-Acetolactate <=> 3-Hydroxy-3-methyl-2-oxobutanoic acid (R05071, EC 1.1.1.86). Catalysed by ketol-acid reductoisomerase: AFUA_3G14490.
3) 3-Hydroxy-3-methyl-2-oxobutanoic acid => (R)-2,3-Dihydroxy-3-methylbutanoate. (R)-2,3-Dihydroxy-3-methylbutanoate + NADP+ <=> 3-Hydroxy-3-methyl-2-oxobutanoic acid + NADPH + H+ (R04440, EC 1.1.1.86). Catalysed by ketol-acid reductoisomerase: AFUA_3G14490.
* Alternative to steps 2-3: (S)-2-Acetolactate => (R)-2,3-Dihydroxy-3-methylbutanoate. (R)-2,3-Dihydroxy-3-methylbutanoate + NADP+ <=> (S)-2-Acetolactate + NADPH + H+ (R04439, EC 1.1.1.86). Catalysed by ketol-acid reductoisomerase: AFUA_3G14490.
4) (R)-2,3-Dihydroxy-3-methylbutanoate => 3-Methyl-2-oxobutanoic acid. (R)-2,3-Dihydroxy-3-methylbutanoate <=> 3-Methyl-2-oxobutanoic acid + H2O (R04441, EC 4.2.1.9). Catalysed by dihydroxy-acid dehydratase: AFUA_1G03550, AFUA_2G14210.
5) 3-Methyl-2-oxobutanoic acid <=> L-Valine. L-Valine + 2-Oxoglutarate <=> 3-Methyl-2-oxobutanoic acid + L-Glutamate (R01214, EC 2.6.1.42). Catalysed by branched-chain amino acid aminotransferase: AFUA_1G01680, AFUA_2G10420, AFUA_4G06160.
6) New starting compound: 2-Oxobutanoate => (S)-2-Aceto-2-hydroxybutanoate. Pyruvate + 2-Oxobutanoate <=> (S)-2-Aceto-2-hydroxybutanoate + CO2 (R08648, EC 2.2.1.6). Catalysed by acetolactate synthase I/II/III large subunit: AFUA_3G10310; acetolactate synthase I/III small subunit: AFUA_4G07210.
7) (S)-2-Aceto-2-hydroxybutanoate <=> (R)-3-Hydroxy-3-methyl-2-oxopentanoate (R05069, EC 1.1.1.86). Catalysed by ketol-acid reductoisomerase: AFUA_3G14490.
8) (R)-3-Hydroxy-3-methyl-2-oxopentanoate => (R)-2,3-Dihydroxy-3-methylpentanoate. (R)-2,3-Dihydroxy-3-methylpentanoate + NADP+ <=> (R)-3-Hydroxy-3-methyl-2-oxopentanoate + NADPH + H+ (R05068, EC 1.1.1.86). Catalysed by ketol-acid reductoisomerase: AFUA_3G14490.
9) (R)-2,3-Dihydroxy-3-methylpentanoate => (S)-3-Methyl-2-oxopentanoic acid. (R)-2,3-Dihydroxy-3-methylpentanoate <=> (S)-3-Methyl-2-oxopentanoic acid + H2O (R05070, EC 4.2.1.9). Catalysed by dihydroxy-acid dehydratase: AFUA_1G03550, AFUA_2G14210.
10) (S)-3-Methyl-2-oxopentanoic acid <=> L-Isoleucine. L-Isoleucine + 2-Oxoglutarate <=> (S)-3-Methyl-2-oxopentanoic acid + L-Glutamate (R02199, EC 2.6.1.42). Catalysed by branched-chain amino acid aminotransferase: AFUA_1G01680, AFUA_2G10420, AFUA_4G06160.

## Citrate cycle, first carbon oxidation, oxaloacetate => 2-oxoglutarate (module M00010, complete in this genome)
1) Oxaloacetate + Acetyl-CoA => Citrate. Citrate + CoA <=> Acetyl-CoA + H2O + Oxaloacetate (R00351, EC 2.3.3.1). Catalysed by citrate synthase: AFUA_2G15312, AFUA_5G04230.
2) Citrate => Isocitrate. Citrate <=> cis-Aconitate + H2O (R01325, EC 4.2.1.3). Catalysed by aconitate hydratase: AFUA_6G12930. Then: Isocitrate <=> cis-Aconitate + H2O (R01900, EC 4.2.1.3). Catalysed by aconitate hydratase: AFUA_6G12930. Alternatively: Citrate <=> Isocitrate (R01324, EC 4.2.1.3). Catalysed by aconitate hydratase: AFUA_6G12930.
3) Isocitrate => 2-Oxoglutarate. Isocitrate + NADP+ <=> Oxalosuccinate + NADPH + H+ (R01899, EC 1.1.1.42). Catalysed by isocitrate dehydrogenase: AFUA_3G08660. Then: Oxalosuccinate <=> 2-Oxoglutarate + CO2 (R00268, EC 1.1.1.42). Catalysed by isocitrate dehydrogenase: AFUA_3G08660. Alternatively: Isocitrate + NADP+ <=> 2-Oxoglutarate + CO2 + NADPH + H+ (R00267, EC 1.1.1.42). Catalysed by isocitrate dehydrogenase: AFUA_3G08660. Alternatively: Isocitrate + NAD+ <=> 2-Oxoglutarate + CO2 + NADH + H+ (R00709, EC 1.1.1.41). Catalysed by isocitrate dehydrogenase (NAD+): AFUA_1G12800, AFUA_6G06370.

## Ornithine biosynthesis, glutamate => ornithine (module M00028, complete in this genome)
1) L-Glutamate => N-Acetyl-L-glutamate. Acetyl-CoA + L-Glutamate <=> CoA + N-Acetyl-L-glutamate (R00259, EC 2.3.1.1). Catalysed by amino-acid N-acetyltransferase: AFUA_2G11490; glutamate N-acetyltransferase / amino-acid N-acetyltransferase: AFUA_5G08120.
2) N-Acetyl-L-glutamate => N-Acetyl-L-glutamate 5-phosphate. ATP + N-Acetyl-L-glutamate <=> ADP + N-Acetyl-L-glutamate 5-phosphate (R02649, EC 2.7.2.8). Catalysed by N-acetyl-gamma-glutamyl-phosphate reductase / acetylglutamate kinase: AFUA_6G02910.
3) N-Acetyl-L-glutamate 5-phosphate => N-Acetyl-L-glutamate 5-semialdehyde. N-Acetyl-L-glutamate 5-semialdehyde + Orthophosphate + NADP+ <=> N-Acetyl-L-glutamate 5-phosphate + NADPH + H+ (R03443, EC 1.2.1.38). Catalysed by N-acetyl-gamma-glutamyl-phosphate reductase / acetylglutamate kinase: AFUA_6G02910.
4) N-Acetyl-L-glutamate 5-semialdehyde => N-Acetylornithine. N-Acetylornithine + 2-Oxoglutarate <=> N-Acetyl-L-glutamate 5-semialdehyde + L-Glutamate (R02283, EC 2.6.1.11). Catalysed by acetylornithine aminotransferase: AFUA_2G12470.
5) N-Acetylornithine => L-Ornithine. N-Acetylornithine + H2O <=> Acetate + L-Ornithine (R00669, EC 3.5.1.16). Catalysed by acetylornithine deacetylase: AFUA_6G06800. Alternatively: N-Acetylornithine + L-Glutamate <=> L-Ornithine + N-Acetyl-L-glutamate (R02282, EC 2.3.1.35). Catalysed by glutamate N-acetyltransferase / amino-acid N-acetyltransferase: AFUA_5G08120.

## Lysine biosynthesis, 2-oxoglutarate => 2-oxoadipate (module M00433, complete in this genome)
1) 2-Oxoglutarate + Acetyl-CoA => (R)-2-Hydroxybutane-1,2,4-tricarboxylate. Acetyl-CoA + H2O + 2-Oxoglutarate <=> (R)-2-Hydroxybutane-1,2,4-tricarboxylate + CoA (R00271, EC 2.3.3.14). Catalysed by homocitrate synthase: AFUA_4G10460.
2) (R)-2-Hydroxybutane-1,2,4-tricarboxylate => (Z)-But-1-ene-1,2,4-tricarboxylate. (R)-2-Hydroxybutane-1,2,4-tricarboxylate <=> (Z)-But-1-ene-1,2,4-tricarboxylate + H2O (R03444, EC 4.2.1.-). Catalysed by homoaconitase: AFUA_1G06810.
3) (Z)-But-1-ene-1,2,4-tricarboxylate => Homoisocitrate. Homoisocitrate <=> (Z)-But-1-ene-1,2,4-tricarboxylate + H2O (R04371, EC 4.2.1.36). Catalysed by homoaconitate hydratase: AFUA_5G08890.
4) Homoisocitrate => 2-Oxoadipate. Homoisocitrate + NAD+ <=> 2-Oxoadipate + CO2 + NADH + H+ (R01934, EC 1.1.1.87). Catalysed by homoisocitrate dehydrogenase: AFUA_6G07390.

## Leucine biosynthesis, 2-oxoisovalerate => 2-oxoisocaproate (module M00432, complete in this genome)
1) 3-Methyl-2-oxobutanoic acid + Acetyl-CoA => alpha-Isopropylmalate. alpha-Isopropylmalate + CoA <=> Acetyl-CoA + 3-Methyl-2-oxobutanoic acid + H2O (R01213, EC 2.3.3.13). Catalysed by 2-isopropylmalate synthase: AFUA_1G15000.
2) alpha-Isopropylmalate => (2R,3S)-3-Isopropylmalate. alpha-Isopropylmalate <=> 2-Isopropylmaleate + H2O (R03968, EC 4.2.1.33). Catalysed by 3-isopropylmalate dehydratase: AFUA_2G11260. Then: (2R,3S)-3-Isopropylmalate <=> 2-Isopropylmaleate + H2O (R04001, EC 4.2.1.33). Catalysed by 3-isopropylmalate dehydratase: AFUA_2G11260.
3) (2R,3S)-3-Isopropylmalate => 4-Methyl-2-oxopentanoate. (2R,3S)-3-Isopropylmalate + NAD+ <=> (2S)-2-Isopropyl-3-oxosuccinate + NADH + H+ (R04426, EC 1.1.1.85). Catalysed by 3-isopropylmalate dehydrogenase: AFUA_1G15780, AFUA_6G13590. Then: 4-Methyl-2-oxopentanoate + CO2 <=> (2S)-2-Isopropyl-3-oxosuccinate (R01652). Non-enzymatic.

## Further reactions
* D-erythro-3-Methylmalate => 2-Oxobutanoate. 2-Oxobutanoate + CO2 + NADH + H+ <=> D-erythro-3-Methylmalate + NAD+ (R00994, EC 1.1.1.85). Catalysed by 3-isopropylmalate dehydrogenase: AFUA_1G15780, AFUA_6G13590.
* L-Aspartate => 4-Phospho-L-aspartate. ATP + L-Aspartate <=> ADP + 4-Phospho-L-aspartate (R00480, EC 2.7.2.4). Catalysed by aspartate kinase: AFUA_5G05590.
* 4-Phospho-L-aspartate => L-Aspartate 4-semialdehyde. L-Aspartate 4-semialdehyde + Orthophosphate + NADP+ <=> 4-Phospho-L-aspartate + NADPH + H+ (R02291, EC 1.2.1.11). Catalysed by aspartate-semialdehyde dehydrogenase: AFUA_3G06830.
* 2-Oxoglutarate <=> L-Glutamate. L-Alanine + 2-Oxoglutarate <=> Pyruvate + L-Glutamate (R00258, EC 2.6.1.2). Catalysed by alanine transaminase: AFUA_6G07770.
* Links 2-Oxoglutarate + L-Phenylalanine and L-Glutamate + Phenylpyruvate. L-Phenylalanine + 2-Oxoglutarate <=> Phenylpyruvate + L-Glutamate (R00694, EC 2.6.1.1, 2.6.1.5, 2.6.1.57). Catalysed by aromatic amino acid aminotransferase I / 2-aminoadipate transaminase: AFUA_2G13630; aspartate aminotransferase, cytoplasmic: AFUA_1G04160, AFUA_2G09650, AFUA_6G02490; aspartate aminotransferase, mitochondrial: AFUA_4G10410.
* Links 2-Oxoglutarate + L-Tyrosine and L-Glutamate + 3-(4-Hydroxyphenyl)pyruvate. L-Tyrosine + 2-Oxoglutarate <=> 3-(4-Hydroxyphenyl)pyruvate + L-Glutamate (R00734, EC 2.6.1.1, 2.6.1.5, 2.6.1.57). Catalysed by aromatic amino acid aminotransferase I / 2-aminoadipate transaminase: AFUA_2G13630; aspartate aminotransferase, cytoplasmic: AFUA_1G04160, AFUA_2G09650, AFUA_6G02490; aspartate aminotransferase, mitochondrial: AFUA_4G10410.
* 2-Oxoglutarate => Succinyl-CoA. 2-Oxoglutarate + CoA + NAD+ <=> Succinyl-CoA + CO2 + NADH + H+ (R08549, EC 1.2.1.105). Catalysed by 2-oxoglutarate dehydrogenase E1 component: AFUA_4G11650; dihydrolipoyl dehydrogenase: AFUA_2G02100; 2-oxoglutarate dehydrogenase E2 component (dihydrolipoamide succinyltransferase): AFUA_3G05370.
* Homoisocitrate => Oxaloglutarate. Homoisocitrate + NAD+ <=> Oxaloglutarate + NADH + H+ (R04862, EC 1.1.1.87). Catalysed by homoisocitrate dehydrogenase: AFUA_6G07390.
* Oxaloglutarate => 2-Oxoadipate. Oxaloglutarate <=> 2-Oxoadipate + CO2 (R01936, EC 1.1.1.87). Catalysed by homoisocitrate dehydrogenase: AFUA_6G07390.
* 2-Oxoadipate => Glutaryl-CoA. 2-Oxoadipate + CoA + NAD+ <=> Glutaryl-CoA + CO2 + NADH + H+ (R01933, EC 1.2.1.-). Catalysed by dihydrolipoyl dehydrogenase: AFUA_2G02100; 2-oxoglutarate dehydrogenase E2 component (dihydrolipoamide succinyltransferase): AFUA_3G05370.
* 2-Oxoadipate <=> L-2-Aminoadipate. L-2-Aminoadipate + 2-Oxoglutarate <=> 2-Oxoadipate + L-Glutamate (R01939, EC 2.6.1.39). Catalysed by aromatic amino acid aminotransferase I / 2-aminoadipate transaminase: AFUA_2G13630.
* Pyruvate => Acetyl-CoA. Pyruvate + CoA + NAD+ <=> Acetyl-CoA + CO2 + NADH + H+ (R00209, EC 1.2.1.104). Catalysed by pyruvate dehydrogenase E1 component subunit alpha: AFUA_1G06960, AFUA_2G04870; pyruvate dehydrogenase E1 component subunit beta: AFUA_3G04170; dihydrolipoyl dehydrogenase: AFUA_2G02100; pyruvate dehydrogenase E2 component (dihydrolipoyllysine-residue acetyltransferase): AFUA_7G05720.
* 3-Methyl-2-oxobutanoic acid => 2-Methylpropanoyl-CoA. 3-Methyl-2-oxobutanoic acid + CoA + NAD+ <=> 2-Methylpropanoyl-CoA + CO2 + NADH + H+ (R01210, EC 1.2.1.25). Catalysed by 2-oxoisovalerate dehydrogenase E1 component subunit alpha: AFUA_6G08830; 2-oxoisovalerate dehydrogenase E1 component subunit beta: AFUA_3G01450; dihydrolipoyl dehydrogenase: AFUA_2G02100; 2-oxoisovalerate dehydrogenase E2 component (dihydrolipoyl transacylase): AFUA_1G00490, AFUA_4G12010.
* 2-Oxobutanoate <=> (S)-2-Aminobutanoate. (S)-2-Aminobutanoate + 2-Oxoglutarate <=> 2-Oxobutanoate + L-Glutamate (R10991, EC 2.6.1.42). Catalysed by branched-chain amino acid aminotransferase: AFUA_1G01680, AFUA_2G10420, AFUA_4G06160.
* (S)-3-Methyl-2-oxopentanoic acid => (S)-2-Methylbutanoyl-CoA. (S)-3-Methyl-2-oxopentanoic acid + CoA + NAD+ <=> (S)-2-Methylbutanoyl-CoA + CO2 + NADH + H+ (R03171, EC 1.2.1.25). Catalysed by 2-oxoisovalerate dehydrogenase E1 component subunit alpha: AFUA_6G08830; 2-oxoisovalerate dehydrogenase E1 component subunit beta: AFUA_3G01450; dihydrolipoyl dehydrogenase: AFUA_2G02100; 2-oxoisovalerate dehydrogenase E2 component (dihydrolipoyl transacylase): AFUA_1G00490, AFUA_4G12010.
* Oxaloacetate <=> L-Aspartate. L-Aspartate + 2-Oxoglutarate <=> Oxaloacetate + L-Glutamate (R00355, EC 2.6.1.1). Catalysed by aspartate aminotransferase, cytoplasmic: AFUA_1G04160, AFUA_2G09650, AFUA_6G02490; aspartate aminotransferase, mitochondrial: AFUA_4G10410.
* alpha-Isopropylmalate => (2R,3S)-3-Isopropylmalate. (2R,3S)-3-Isopropylmalate <=> alpha-Isopropylmalate (R10170, EC 4.2.1.33). Catalysed by 3-isopropylmalate dehydratase: AFUA_2G11260.
* (2R,3S)-3-Isopropylmalate => 4-Methyl-2-oxopentanoate. (2R,3S)-3-Isopropylmalate + NAD+ <=> 4-Methyl-2-oxopentanoate + CO2 + NADH + H+ (R10052, EC 1.1.1.85). Catalysed by 3-isopropylmalate dehydrogenase: AFUA_1G15780, AFUA_6G13590.
* 4-Methyl-2-oxopentanoate <=> L-Leucine. L-Leucine + 2-Oxoglutarate <=> 4-Methyl-2-oxopentanoate + L-Glutamate (R01090, EC 2.6.1.42). Catalysed by branched-chain amino acid aminotransferase: AFUA_1G01680, AFUA_2G10420, AFUA_4G06160.
* 4-Methyl-2-oxopentanoate => 3-Methylbutanoyl-CoA. 4-Methyl-2-oxopentanoate + CoA + NAD+ <=> 3-Methylbutanoyl-CoA + CO2 + NADH + H+ (R01651, EC 1.2.1.25). Catalysed by 2-oxoisovalerate dehydrogenase E1 component subunit alpha: AFUA_6G08830; 2-oxoisovalerate dehydrogenase E1 component subunit beta: AFUA_3G01450; dihydrolipoyl dehydrogenase: AFUA_2G02100; 2-oxoisovalerate dehydrogenase E2 component (dihydrolipoyl transacylase): AFUA_1G00490, AFUA_4G12010.
* L-Alanine <=> Pyruvate. L-Alanine + Glyoxylate <=> Pyruvate + Glycine (R00369, EC 2.6.1.44). Catalysed by alanine-glyoxylate transaminase / serine-glyoxylate transaminase / serine-pyruvate transaminase: AFUA_1G09470.
* Links 2-Oxo-5-methylthiopentanoic acid and Homomethionine. 2-Oxo-5-methylthiopentanoic acid + L-Amino acid <=> Homomethionine + 2-Oxo acid (R08622, EC 2.6.1.-). Catalysed by branched-chain amino acid aminotransferase: AFUA_1G01680, AFUA_2G10420, AFUA_4G06160.
* Links 2-Oxo-6-methylthiohexanoic acid and Dihomomethionine. 2-Oxo-6-methylthiohexanoic acid + L-Amino acid <=> Dihomomethionine + 2-Oxo acid (R08626, EC 2.6.1.-). Catalysed by branched-chain amino acid aminotransferase: AFUA_1G01680, AFUA_2G10420, AFUA_4G06160.

## Modules complete in this genome
* Valine/isoleucine biosynthesis, pyruvate => valine / 2-oxobutanoate => isoleucine (M00019)
* Ornithine biosynthesis, glutamate => ornithine (M00028)
* Citrate cycle, first carbon oxidation, oxaloacetate => 2-oxoglutarate (M00010)
* Citrate cycle, second carbon oxidation, 2-oxoglutarate => oxaloacetate (M00011)
* Lysine biosynthesis, 2-oxoglutarate => 2-oxoadipate (M00433)
* Leucine biosynthesis, 2-oxoisovalerate => 2-oxoisocaproate (M00432)
* Pyruvate oxidation, pyruvate => acetyl-CoA (M00307)
